D-Glutamine and D-glutamate metabolism in Gardnerella vaginalis
Subsystem of 2702.465 (emmamglass/bacterialvaginosis_interactions), a genome-scale metabolic model of Gardnerella vaginalis. It holds 3 reactions.
The model file names no subsystems; reactions are grouped by the subsystem or pathway that their identifiers have in BiGG, VMH, KEGG or MetaCyc, so a group may be only a fragment of its pathway.

1. UDP-N-acetylmuramate:L-alanine ligase (ADP-forming) (rxn02286_c), EC 6.3.2.8
   ATP + L-Alanine + UDP-MurNAc -> UDP-N-acetylmuramoyl-L-alanine + ADP + Phosphate + H+  (cytosol)

2. UDP-N-acetylmuramoyl-L-alanine:D-glutamate ligase(ADP-forming) (rxn02008_c), EC 6.3.2.9
   UDP-N-acetylmuramoyl-L-alanine + ATP + D-Glutamate -> UDP-N-acetylmuramoyl-L-alanyl-D-glutamate + ADP + Phosphate + H+  (cytosol)

3. Glutamate Racemase (rxn00193_c), EC 5.1.1.3
   L-Glutamate <-> D-Glutamate  (cytosol)